A KEGG organism pathway
Organism: Geobacillus sp. Y412MC52 (Prokaryotes > Bacteria > Bacilli > Geobacillus) (part 1 of 2)
The steps and any description are KEGG's general ones. This genome's genes are matched to them by orthology.

Reaction sequence 1
Step 1: D-Fructose 6-phosphate + D-Glyceraldehyde 3-phosphate <=> D-Erythrose 4-phosphate + D-Xylulose 5-phosphate (R01067, EC 2.2.1.1). Catalysed by transketolase: GYMC52_1247.
Step 2: D-Erythrose 4-phosphate + D-Fructose 6-phosphate <=> Sedoheptulose 7-phosphate + D-Glyceraldehyde 3-phosphate. Sedoheptulose 7-phosphate + D-Glyceraldehyde 3-phosphate <=> D-Erythrose 4-phosphate + D-Fructose 6-phosphate (R08575, EC 2.2.1.2). Catalysed by transaldolase: GYMC52_3474.
Step 3: Sedoheptulose 7-phosphate + D-Glyceraldehyde 3-phosphate <=> D-Ribose 5-phosphate + D-Xylulose 5-phosphate (R01641, EC 2.2.1.1). Catalysed by transketolase: GYMC52_1247.
Step 4: D-Xylulose 5-phosphate <=> D-Ribulose 5-phosphate. D-Ribulose 5-phosphate <=> D-Xylulose 5-phosphate (R01529, EC 5.1.3.1). Catalysed by ribulose-phosphate 3-epimerase: GYMC52_1082.
Step 5: D-Ribulose 5-phosphate <=> D-Ribose 5-phosphate. D-Ribose 5-phosphate <=> D-Ribulose 5-phosphate (R01056, EC 5.3.1.6). Catalysed by ribose 5-phosphate isomerase B: GYMC52_3458.

Reaction sequence 2
Step 1: 3,4-Dihydroxyphenylacetate <=> 2-Hydroxy-5-carboxymethylmuconate semialdehyde. 3,4-Dihydroxyphenylacetate + Oxygen <=> 2-Hydroxy-5-carboxymethylmuconate semialdehyde (R03303, EC 1.13.11.15). Catalysed by 3,4-dihydroxyphenylacetate 2,3-dioxygenase: GYMC52_1429.
Step 2: 2-Hydroxy-5-carboxymethylmuconate semialdehyde <=> 5-Carboxymethyl-2-hydroxymuconate. 2-Hydroxy-5-carboxymethylmuconate semialdehyde + NAD+ + H2O <=> 5-Carboxymethyl-2-hydroxymuconate + NADH + H+ (R04418, EC 1.2.1.60). Catalysed by 5-carboxymethyl-2-hydroxymuconic-semialdehyde dehydrogenase: GYMC52_3134.
Step 3: 5-Carboxymethyl-2-hydroxymuconate <=> 5-Carboxy-2-oxohept-3-enedioate (R04379, EC 5.3.3.10). Catalysed by 5-carboxymethyl-2-hydroxymuconate isomerase: GYMC52_3135.
Step 4: 5-Carboxy-2-oxohept-3-enedioate <=> 2-Hydroxyhepta-2,4-dienedioate. 5-Carboxy-2-oxohept-3-enedioate <=> 2-Hydroxyhepta-2,4-dienedioate + CO2 (R04380, EC 4.1.1.68). Catalysed by 5-oxopent-3-ene-1,2,5-tricarboxylate decarboxylase / 2-hydroxyhepta-2,4-diene-1,7-dioate isomerase: GYMC52_3136, GYMC52_3137.
Step 5: 2-Hydroxyhepta-2,4-dienedioate <=> 2-Oxohept-3-enedioate. 2-Oxohept-3-enedioate <=> 2-Hydroxyhepta-2,4-dienedioate (R04134, EC 5.3.3.-). Catalysed by 5-oxopent-3-ene-1,2,5-tricarboxylate decarboxylase / 2-hydroxyhepta-2,4-diene-1,7-dioate isomerase: GYMC52_3136, GYMC52_3137.

Reaction sequence 3
Step 1: Sulfate <=> Adenylyl sulfate. ATP + Sulfate <=> Diphosphate + Adenylyl sulfate (R00529, EC 2.7.7.4). Catalysed by sulfate adenylyltransferase: GYMC52_0413.
Step 2: Adenylyl sulfate <=> 3'-Phosphoadenylyl sulfate. ATP + Adenylyl sulfate <=> ADP + 3'-Phosphoadenylyl sulfate (R00509, EC 2.7.1.25). Catalysed by adenylylsulfate kinase: GYMC52_0412.
Step 3: 3'-Phosphoadenylyl sulfate <=> Sulfite. Thioredoxin + 3'-Phosphoadenylyl sulfate <=> Thioredoxin disulfide + Sulfite + Adenosine 3',5'-bisphosphate (R02021, EC 1.8.4.8). Catalysed by phosphoadenosine phosphosulfate reductase: GYMC52_0415.
Step 4: Sulfite <=> Hydrogen sulfide. Hydrogen sulfide + 3 NADP+ + 3 H2O <=> Sulfite + 3 NADPH + 3 H+ (R00858, EC 1.8.1.2). Catalysed by sulfite reductase (NADPH) flavoprotein alpha-component: GYMC52_1328; sulfite reductase (NADPH) hemoprotein beta-component: GYMC52_1329.

Reaction sequence 4
Step 1: Nitrate <=> Nitrite. Nitrite + Acceptor + H2O <=> Nitrate + Reduced acceptor (R00798, EC 1.7.99.-). Catalysed by nitrate reductase / nitrite oxidoreductase, alpha subunit: GYMC52_1766; nitrate reductase / nitrite oxidoreductase, beta subunit: GYMC52_1767; assimilatory nitrate reductase catalytic subunit: GYMC52_1806; nitrate reductase gamma subunit: GYMC52_1769.
Step 2: Nitrite <=> Ammonia. Ammonia + 3 NAD+ + 2 H2O <=> Nitrite + 3 NADH + 3 H+ (R00787, EC 1.7.1.4). Catalysed by nitrite reductase [NAD(P)H] small subunit: GYMC52_1807; nitrite reductase [NAD(P)H] large subunit: GYMC52_1808. Alternatively: Ammonia + 3 NADP+ + 2 H2O <=> Nitrite + 3 NADPH + 3 H+ (R00789, EC 1.7.1.4). Catalysed by nitrite reductase [NAD(P)H] small subunit: GYMC52_1807; nitrite reductase [NAD(P)H] large subunit: GYMC52_1808.

Reaction sequence 5
Step 1: Acetyl-CoA <=> Acetyl phosphate. Acetyl-CoA + Orthophosphate <=> CoA + Acetyl phosphate (R00230, EC 2.3.1.8). Catalysed by phosphate acetyltransferase: GYMC52_3504; putative phosphotransacetylase: GYMC52_0877.
Step 2: Acetyl phosphate <=> Acetate. ATP + Acetate <=> ADP + Acetyl phosphate (R00315, EC 2.7.2.1). Catalysed by acetate kinase: GYMC52_2821.

Reaction sequence 6 (genes listed for only part of it)
Step 1: CO2 + D-Ribulose 1,5-bisphosphate <=> 3-Phospho-D-glycerate. Reaction R00024. No gene is listed for this step.
Step 2: 3-Phospho-D-glycerate <=> 3-Phospho-D-glyceroyl phosphate. ATP + 3-Phospho-D-glycerate <=> ADP + 3-Phospho-D-glyceroyl phosphate (R01512, EC 2.7.2.3). Catalysed by phosphoglycerate kinase: GYMC52_3164.
Step 3: 3-Phospho-D-glyceroyl phosphate <=> D-Glyceraldehyde 3-phosphate. D-Glyceraldehyde 3-phosphate + Orthophosphate + NAD+ <=> 3-Phospho-D-glyceroyl phosphate + NADH + H+ (R01061, EC 1.2.1.12, 1.2.1.59). Catalysed by glyceraldehyde 3-phosphate dehydrogenase (phosphorylating): GYMC52_3165; glyceraldehyde-3-phosphate dehydrogenase (NAD(P)+) (phosphorylating): GYMC52_2762. Alternatively: D-Glyceraldehyde 3-phosphate + Orthophosphate + NADP+ <=> 3-Phospho-D-glyceroyl phosphate + NADPH + H+ (R01063, EC 1.2.1.59). Catalysed by glyceraldehyde-3-phosphate dehydrogenase (NAD(P)+) (phosphorylating): GYMC52_2762.
Step 4: D-Glyceraldehyde 3-phosphate <=> Glycerone phosphate (R01015, EC 5.3.1.1). Catalysed by triosephosphate isomerase (TIM): GYMC52_3163.
Step 5: D-Glyceraldehyde 3-phosphate + Glycerone phosphate <=> D-Fructose 1,6-bisphosphate. D-Fructose 1,6-bisphosphate <=> Glycerone phosphate + D-Glyceraldehyde 3-phosphate (R01068, EC 4.1.2.13). Catalysed by fructose-bisphosphate aldolase, class II: GYMC52_3475.
Step 6: D-Fructose 1,6-bisphosphate <=> D-Fructose 6-phosphate. D-Fructose 1,6-bisphosphate + H2O <=> D-Fructose 6-phosphate + Orthophosphate (R00762, EC 3.1.3.11). Catalysed by fructose-1,6-bisphosphatase II: GYMC52_3472.
Step 7: D-Fructose 6-phosphate + D-Glyceraldehyde 3-phosphate <=> D-Erythrose 4-phosphate + D-Xylulose 5-phosphate. Reaction R01067 (GYMC52_1247), as in step 1 of reaction sequence 1.
Step 8: D-Erythrose 4-phosphate + Glycerone phosphate <=> Sedoheptulose 1,7-bisphosphate. Sedoheptulose 1,7-bisphosphate <=> Glycerone phosphate + D-Erythrose 4-phosphate (R01829, EC 4.1.2.13). Catalysed by fructose-bisphosphate aldolase, class II: GYMC52_3475.
Step 9: From the product of step 7: D-Erythrose 4-phosphate + D-Fructose 6-phosphate <=> Sedoheptulose 7-phosphate + D-Glyceraldehyde 3-phosphate. Reaction R08575 (GYMC52_3474), as in step 2 of reaction sequence 1.
Step 10: From the product of step 8: Sedoheptulose 1,7-bisphosphate <=> Sedoheptulose 7-phosphate. Reaction R01845. No gene is listed for this step.
Step 11: Sedoheptulose 7-phosphate + D-Glyceraldehyde 3-phosphate <=> D-Ribose 5-phosphate + D-Xylulose 5-phosphate. Reaction R01641 (GYMC52_1247), as in step 3 of reaction sequence 1.
Step 12: D-Ribose 5-phosphate <=> D-Ribulose 5-phosphate. Reaction R01056 (GYMC52_3458), as in step 5 of reaction sequence 1.
Step 13: From the product of step 11: D-Xylulose 5-phosphate <=> D-Ribulose 5-phosphate. Reaction R01529 (GYMC52_1082), as in step 4 of reaction sequence 1.
Step 14: D-Ribulose 5-phosphate <=> D-Ribulose 1,5-bisphosphate. Reaction R01523. No gene is listed for this step.

Reaction sequence 7 (genes listed for only part of it)
Step 1: beta-D-Glucose 6-phosphate <=> D-Glucono-1,5-lactone 6-phosphate. beta-D-Glucose 6-phosphate + NADP+ <=> D-Glucono-1,5-lactone 6-phosphate + NADPH + H+ (R02736, EC 1.1.1.363, 1.1.1.49). Catalysed by glucose-6-phosphate 1-dehydrogenase: GYMC52_2314. Alternatively: beta-D-Glucose 6-phosphate + NAD+ <=> D-Glucono-1,5-lactone 6-phosphate + NADH + H+ (R10907, EC 1.1.1.363). Catalysed by glucose-6-phosphate 1-dehydrogenase: GYMC52_2314.
Step 2: D-Glucono-1,5-lactone 6-phosphate <=> 6-Phospho-D-gluconate. Reaction R02035. No gene is listed for this step.
Step 3: 6-Phospho-D-gluconate <=> D-Ribulose 5-phosphate. 6-Phospho-D-gluconate + NADP+ <=> D-Ribulose 5-phosphate + CO2 + NADPH + H+ (R01528, EC 1.1.1.44). Catalysed by 6-phosphogluconate dehydrogenase: GYMC52_2339. Alternatively: 6-Phospho-D-gluconate + NAD+ <=> D-Ribulose 5-phosphate + CO2 + NADH + H+ (R10221, EC 1.1.1.343). Catalysed by 6-phosphogluconate dehydrogenase: GYMC52_2339.
Step 4: D-Ribulose 5-phosphate <=> D-Xylulose 5-phosphate. Reaction R01529 (GYMC52_1082), as in step 4 of reaction sequence 1.
Step 5: From the product of step 3: D-Ribulose 5-phosphate <=> D-Ribose 5-phosphate. Reaction R01056 (GYMC52_3458), as in step 5 of reaction sequence 1.
Step 6: D-Ribose 5-phosphate + D-Xylulose 5-phosphate <=> Sedoheptulose 7-phosphate + D-Glyceraldehyde 3-phosphate. Reaction R01641 (GYMC52_1247), as in step 3 of reaction sequence 1.
Step 7: Sedoheptulose 7-phosphate + D-Glyceraldehyde 3-phosphate <=> D-Erythrose 4-phosphate + D-Fructose 6-phosphate. Reaction R08575 (GYMC52_3474), as in step 2 of reaction sequence 1.
Step 8: D-Erythrose 4-phosphate + D-Xylulose 5-phosphate <=> D-Fructose 6-phosphate + D-Glyceraldehyde 3-phosphate. Reaction R01067 (GYMC52_1247), as in step 1 of reaction sequence 1.
Step 9: D-Fructose 6-phosphate <=> alpha-D-Glucose 6-phosphate. alpha-D-Glucose 6-phosphate <=> D-Fructose 6-phosphate (R13199, EC 5.3.1.9). Catalysed by glucose-6-phosphate isomerase: GYMC52_3028.
Step 10: alpha-D-Glucose 6-phosphate <=> beta-D-Glucose 6-phosphate (R02739, EC 5.3.1.9). Catalysed by glucose-6-phosphate isomerase: GYMC52_3028.

Reaction sequence 8 (genes listed for only part of it)
Step 1: Acetyl-CoA <=> Pyruvate. 2 Reduced ferredoxin + Acetyl-CoA + CO2 + 2 H+ <=> 2 Oxidized ferredoxin + Pyruvate + CoA (R01196, EC 1.2.7.11). Catalysed by 2-oxoglutarate/2-oxoacid ferredoxin oxidoreductase subunit alpha: GYMC52_1214; 2-oxoglutarate/2-oxoacid ferredoxin oxidoreductase subunit beta: GYMC52_1215.
Step 2: Pyruvate <=> Phosphoenolpyruvate. Reaction R00199 or R00206. No gene is listed for this step.
Step 3: Phosphoenolpyruvate <=> Oxaloacetate. Reaction R00345. No gene is listed for this step.
* Alternative to steps 2-3: Pyruvate <=> Oxaloacetate. ATP + Pyruvate + HCO3- <=> ADP + Orthophosphate + Oxaloacetate (R00344, EC 6.4.1.1). Catalysed by pyruvate carboxylase: GYMC52_0979.
Step 4: Oxaloacetate <=> (S)-Malate. (S)-Malate + NAD+ <=> Oxaloacetate + NADH + H+ (R00342, EC 1.1.1.37). Catalysed by malate dehydrogenase: GYMC52_2769.
Step 5: (S)-Malate <=> Fumarate. (S)-Malate <=> Fumarate + H2O (R01082, EC 4.2.1.2). Catalysed by fumarate hydratase, class I: GYMC52_0426; fumarate hydratase, class II: GYMC52_0243.
Step 6: Fumarate <=> Succinate. Quinone + Succinate <=> Hydroquinone + Fumarate (R02164, EC 1.3.5.1). Catalysed by succinate dehydrogenase flavoprotein subunit: GYMC52_2708; succinate dehydrogenase iron-sulfur subunit: GYMC52_2707; succinate dehydrogenase cytochrome b subunit: GYMC52_2709.
Step 7: Succinate <=> Succinyl-CoA. ATP + Succinate + CoA <=> ADP + Orthophosphate + Succinyl-CoA (R00405, EC 6.2.1.5). Catalysed by succinyl-CoA synthetase alpha subunit: GYMC52_1116; succinyl-CoA synthetase beta subunit: GYMC52_1115.
Step 8: Succinyl-CoA <=> 2-Oxoglutarate. 2 Reduced ferredoxin + Succinyl-CoA + CO2 + 2 H+ <=> 2 Oxidized ferredoxin + 2-Oxoglutarate + CoA (R01197, EC 1.2.7.11, 1.2.7.3). Catalysed by 2-oxoglutarate/2-oxoacid ferredoxin oxidoreductase subunit alpha: GYMC52_1214; 2-oxoglutarate/2-oxoacid ferredoxin oxidoreductase subunit beta: GYMC52_1215.
Step 9: 2-Oxoglutarate <=> Isocitrate. Isocitrate + NADP+ <=> 2-Oxoglutarate + CO2 + NADPH + H+ (R00267, EC 1.1.1.42). Catalysed by isocitrate dehydrogenase: GYMC52_2770.
Step 10: Isocitrate <=> cis-Aconitate. Isocitrate <=> cis-Aconitate + H2O (R01900, EC 4.2.1.3). Catalysed by aconitate hydratase A / 2-methylisocitrate dehydratase: GYMC52_1266.
Step 11: cis-Aconitate <=> Citrate. Citrate <=> cis-Aconitate + H2O (R01325, EC 4.2.1.3). Catalysed by aconitate hydratase A / 2-methylisocitrate dehydratase: GYMC52_1266.
Step 12: Citrate <=> (3S)-Citryl-CoA. Reaction R01322. No gene is listed for this step.
Step 13: (3S)-Citryl-CoA <=> Oxaloacetate + Acetyl-CoA. Reaction R00354. No gene is listed for this step.

Reaction sequence 9 (genes listed for only part of it)
Step 1: Catechol <=> 2-Hydroxymuconate semialdehyde. Reaction R00816. No gene is listed for this step.
Step 2: 2-Hydroxymuconate semialdehyde <=> 2-Hydroxymuconate. 2-Hydroxymuconate semialdehyde + NAD+ + H2O <=> 2-Hydroxymuconate + NADH + H+ (R02762, EC 1.2.1.85). Catalysed by aminomuconate-semialdehyde/2-hydroxymuconate-6-semialdehyde dehydrogenase: GYMC52_1423.
Step 3: 2-Hydroxymuconate <=> gamma-Oxalocrotonate (R03966, EC 5.3.2.6). Catalysed by 4-oxalocrotonate tautomerase: GYMC52_1428, GYMC52_3497.
Step 4: gamma-Oxalocrotonate <=> 2-Hydroxy-2,4-pentadienoate. gamma-Oxalocrotonate <=> 2-Hydroxy-2,4-pentadienoate + CO2 (R02602, EC 4.1.1.77). Catalysed by 2-oxo-3-hexenedioate decarboxylase: GYMC52_1427.
Step 5: 2-Hydroxy-2,4-pentadienoate <=> 4-Hydroxy-2-oxopentanoate. 2-Hydroxy-2,4-pentadienoate + H2O <=> 4-Hydroxy-2-oxopentanoate (R02601, EC 4.2.1.80). Catalysed by 2-keto-4-pentenoate hydratase: GYMC52_1424.
Step 6: 4-Hydroxy-2-oxopentanoate <=> Pyruvate + Acetaldehyde. Acetaldehyde + Pyruvate <=> 4-Hydroxy-2-oxopentanoate (R00750, EC 4.1.3.39). Catalysed by 4-hydroxy-2-oxovalerate/4-hydroxy-2-oxohexanoate aldolase: GYMC52_1426.
Step 7: Acetaldehyde <=> Acetyl-CoA. Acetaldehyde + CoA + NAD+ <=> Acetyl-CoA + NADH + H+ (R00228, EC 1.2.1.10). Catalysed by acetaldehyde dehydrogenase: GYMC52_1425.
Step 8: New starting compound: 4-Methylcatechol <=> 2-Hydroxy-5-methyl-cis,cis-muconic semialdehyde. Reaction R05295. No gene is listed for this step.
Step 9: 2-Hydroxy-5-methyl-cis,cis-muconic semialdehyde <=> 2-Hydroxy-5-methyl-cis,cis-muconate. 2-Hydroxy-5-methyl-cis,cis-muconic semialdehyde + NAD+ + H2O <=> 2-Hydroxy-5-methyl-cis,cis-muconate + NADH + H+ (R05353, EC 1.2.1.85). Catalysed by aminomuconate-semialdehyde/2-hydroxymuconate-6-semialdehyde dehydrogenase: GYMC52_1423.
Step 10: 2-Hydroxy-5-methyl-cis,cis-muconate <=> 2-Oxo-5-methyl-cis-muconate (R05389, EC 5.3.2.6). Catalysed by 4-oxalocrotonate tautomerase: GYMC52_1428, GYMC52_3497.
Step 11: 2-Oxo-5-methyl-cis-muconate <=> 2-Hydroxy-cis-hex-2,4-dienoate. 2-Oxo-5-methyl-cis-muconate <=> 2-Hydroxy-cis-hex-2,4-dienoate + CO2 (R05374, EC 4.1.1.77). Catalysed by 2-oxo-3-hexenedioate decarboxylase: GYMC52_1427.
Step 12: 2-Hydroxy-cis-hex-2,4-dienoate <=> 4-Hydroxy-2-oxohexanoic acid. Reaction R05864. No gene is listed for this step.
Step 13: 4-Hydroxy-2-oxohexanoic acid <=> Pyruvate + Propanal. Propanal + Pyruvate <=> 4-Hydroxy-2-oxohexanoic acid (R05298, EC 4.1.3.43). Catalysed by 4-hydroxy-2-oxovalerate/4-hydroxy-2-oxohexanoate aldolase: GYMC52_1426.
Step 14: Propanal <=> Propanoyl-CoA. Reaction R09097. No gene is listed for this step.

Reaction sequence 10 (genes listed for only part of it)
Step 1: Phenylacetic acid <=> Phenylacetyl-CoA. ATP + Phenylacetic acid + CoA <=> AMP + Diphosphate + Phenylacetyl-CoA (R02539, EC 6.2.1.30). Catalysed by phenylacetate-CoA ligase: GYMC52_1438, GYMC52_2000.
Step 2: Phenylacetyl-CoA <=> 2-(1,2-Epoxy-1,2-dihydrophenyl)acetyl-CoA. Phenylacetyl-CoA + Oxygen + NADPH + H+ <=> 2-(1,2-Epoxy-1,2-dihydrophenyl)acetyl-CoA + H2O + NADP+ (R09838, EC 1.14.13.149). Catalysed by ring-1,2-phenylacetyl-CoA epoxidase subunit PaaA: GYMC52_1962, GYMC52_1999; ring-1,2-phenylacetyl-CoA epoxidase subunit PaaB: GYMC52_1998; ring-1,2-phenylacetyl-CoA epoxidase subunit PaaC: GYMC52_1959, GYMC52_1997; ring-1,2-phenylacetyl-CoA epoxidase subunit PaaD: GYMC52_1996.
Step 3: 2-(1,2-Epoxy-1,2-dihydrophenyl)acetyl-CoA <=> 2-Oxepin-2(3H)-ylideneacetyl-CoA (R09837, EC 5.3.3.18). Catalysed by 2-(1,2-epoxy-1,2-dihydrophenyl)acetyl-CoA isomerase: GYMC52_1647, GYMC52_1993.
Step 4: 2-Oxepin-2(3H)-ylideneacetyl-CoA <=> 3-Oxo-5,6-dehydrosuberyl-CoA semialdehyde. Reaction R09836. No gene is listed for this step.
Step 5: 3-Oxo-5,6-dehydrosuberyl-CoA semialdehyde <=> 3-Oxo-5,6-dehydrosuberyl-CoA. Reaction R09820. No gene is listed for this step.
Step 6: 3-Oxo-5,6-dehydrosuberyl-CoA <=> 5-Carboxy-2-pentenoyl-CoA. 3-Oxo-5,6-dehydrosuberyl-CoA + CoA <=> 5-Carboxy-2-pentenoyl-CoA + Acetyl-CoA (R09839, EC 2.3.1.223). Catalysed by 2-(1,2-epoxy-1,2-dihydrophenyl)acetyl-CoA isomerase: GYMC52_1647, GYMC52_1993.
Step 7: 5-Carboxy-2-pentenoyl-CoA <=> (3S)-3-Hydroxyadipyl-CoA. 5-Carboxy-2-pentenoyl-CoA + H2O <=> (3S)-3-Hydroxyadipyl-CoA (R06942, EC 4.2.1.17). Catalysed by enoyl-CoA hydratase: GYMC52_1994.
Step 8: (3S)-3-Hydroxyadipyl-CoA <=> 3-Oxoadipyl-CoA. (3S)-3-Hydroxyadipyl-CoA + NAD+ <=> 3-Oxoadipyl-CoA + NADH + H+ (R06941, EC 1.1.1.157). Catalysed by 3-hydroxybutyryl-CoA dehydrogenase: GYMC52_1234, GYMC52_1407, GYMC52_1991, GYMC52_3484.
Step 9: 3-Oxoadipyl-CoA <=> Succinyl-CoA. Succinyl-CoA + Acetyl-CoA <=> CoA + 3-Oxoadipyl-CoA (R00829, EC 2.3.1.16). Catalysed by acetyl-CoA acyltransferase: GYMC52_1235, GYMC52_2813, GYMC52_3112.

Reaction sequence 11 (genes listed for only part of it)
Step 1: D-Gluconic acid <=> 2-Dehydro-3-deoxy-D-gluconate. Reaction R01538. No gene is listed for this step.
Step 2: 2-Dehydro-3-deoxy-D-gluconate <=> 2-Dehydro-3-deoxy-6-phospho-D-gluconate. ATP + 2-Dehydro-3-deoxy-D-gluconate <=> ADP + 2-Dehydro-3-deoxy-6-phospho-D-gluconate (R01541, EC 2.7.1.45). Catalysed by 2-dehydro-3-deoxygluconokinase: GYMC52_1834.
Step 3: 2-Dehydro-3-deoxy-6-phospho-D-gluconate <=> D-Glyceraldehyde 3-phosphate + Pyruvate (R05605, EC 4.1.2.14). Catalysed by 2-dehydro-3-deoxyphosphogluconate aldolase / (4S)-4-hydroxy-2-oxoglutarate aldolase: GYMC52_1833.
Step 4: D-Glyceraldehyde 3-phosphate <=> 3-Phospho-D-glyceroyl phosphate. Reaction R01061 (GYMC52_3165, GYMC52_2762), as in step 3 of reaction sequence 6. Alternatively: Reaction R01063 (GYMC52_2762), as in step 3 of reaction sequence 6.
Step 5: 3-Phospho-D-glyceroyl phosphate <=> 3-Phospho-D-glycerate. Reaction R01512 (GYMC52_3164), as in step 2 of reaction sequence 6.

Reaction sequence 12 (genes listed for only part of it)
Step 1: Oxaloacetate + Propanoyl-CoA <=> 2-Methylcitrate. 2-Methylcitrate + CoA <=> Propanoyl-CoA + Oxaloacetate + H2O (R00931, EC 2.3.3.5). Catalysed by 2-methylcitrate synthase: GYMC52_2771.
Step 2: 2-Methylcitrate <=> 2-Methyl-trans-aconitate. Reaction R11263. No gene is listed for this step.
Step 3: 2-Methyl-trans-aconitate <=> (Z)-But-2-ene-1,2,3-tricarboxylate. Reaction R11264. No gene is listed for this step.
Step 4: (Z)-But-2-ene-1,2,3-tricarboxylate <=> (2S,3R)-3-Hydroxybutane-1,2,3-tricarboxylate. (2S,3R)-3-Hydroxybutane-1,2,3-tricarboxylate <=> (Z)-But-2-ene-1,2,3-tricarboxylate + H2O (R04425, EC 4.2.1.99). Catalysed by aconitate hydratase A / 2-methylisocitrate dehydratase: GYMC52_1266.
Step 5: (2S,3R)-3-Hydroxybutane-1,2,3-tricarboxylate <=> Succinate. (2S,3R)-3-Hydroxybutane-1,2,3-tricarboxylate <=> Pyruvate + Succinate (R00409, EC 4.1.3.30). Catalysed by isocitrate/methylisocitrate lyase: GYMC52_0603.
Step 6: Succinate <=> Fumarate. Reaction R02164 (GYMC52_2708, GYMC52_2707, GYMC52_2709), as in step 6 of reaction sequence 8.
Step 7: Fumarate <=> (S)-Malate. Reaction R01082 (GYMC52_0426, GYMC52_0243), as in step 5 of reaction sequence 8.
Step 8: (S)-Malate <=> Oxaloacetate. Reaction R00342 (GYMC52_2769), as in step 4 of reaction sequence 8. Alternatively: (S)-Malate + Quinone <=> Oxaloacetate + Hydroquinone (R00361, EC 1.1.5.4). Catalysed by malate dehydrogenase (quinone): GYMC52_1317.

Further reactions
* Acetyl-CoA <=> Malonyl-CoA. ATP + Acetyl-CoA + HCO3- <=> ADP + Orthophosphate + Malonyl-CoA (R00742, EC 6.4.1.2). Catalysed by acetyl-CoA carboxylase, biotin carboxylase subunit: GYMC52_1567, GYMC52_2421; acetyl-CoA carboxylase carboxyl transferase subunit alpha: GYMC52_2776; acetyl-CoA carboxylase carboxyl transferase subunit beta: GYMC52_2777; acetyl-CoA carboxylase biotin carboxyl carrier protein: GYMC52_1568, GYMC52_2422.
* 3-Hydroxypropionyl-CoA <=> Propenoyl-CoA. 3-Hydroxypropionyl-CoA <=> Propenoyl-CoA + H2O (R03045, EC 4.2.1.17). Catalysed by enoyl-CoA hydratase: GYMC52_1994.
* Propenoyl-CoA <=> Propanoyl-CoA. Propanoyl-CoA + NADP+ <=> Propenoyl-CoA + NADPH + H+ (R00919, EC 1.3.1.-). Catalysed by acrylyl-CoA reductase (NADPH): GYMC52_1347.
* Propanoyl-CoA <=> (S)-Methylmalonyl-CoA. ATP + Propanoyl-CoA + HCO3- <=> ADP + Orthophosphate + (S)-Methylmalonyl-CoA (R01859, EC 6.4.1.3). Catalysed by propionyl-CoA carboxylase beta subunit: GYMC52_2360.
* (S)-Methylmalonyl-CoA <=> (R)-Methylmalonyl-CoA. (R)-Methylmalonyl-CoA <=> (S)-Methylmalonyl-CoA (R02765, EC 5.1.99.1). Catalysed by methylmalonyl-CoA/ethylmalonyl-CoA epimerase: GYMC52_2361.
* (R)-Methylmalonyl-CoA <=> Succinyl-CoA (R00833, EC 5.4.99.2). Catalysed by methylmalonyl-CoA mutase: GYMC52_2385, GYMC52_2386.
* Crotonoyl-CoA <=> (S)-3-Hydroxybutanoyl-CoA. (S)-3-Hydroxybutanoyl-CoA <=> Crotonoyl-CoA + H2O (R03026, EC 4.2.1.17). Catalysed by enoyl-CoA hydratase: GYMC52_1994; enoyl-CoA hydratase: GYMC52_2723.
* (S)-3-Hydroxybutanoyl-CoA <=> Acetoacetyl-CoA. (S)-3-Hydroxybutanoyl-CoA + NAD+ <=> Acetoacetyl-CoA + NADH + H+ (R01975, EC 1.1.1.35). Catalysed by 3-hydroxyacyl-CoA dehydrogenase: GYMC52_3113.
* Acetoacetyl-CoA <=> Acetyl-CoA. 2 Acetyl-CoA <=> CoA + Acetoacetyl-CoA (R00238, EC 2.3.1.16, 2.3.1.9). Catalysed by acetyl-CoA C-acetyltransferase: GYMC52_1626, GYMC52_3485; acetyl-CoA acyltransferase: GYMC52_1235, GYMC52_2813, GYMC52_3112.
* (R)-3-Hydroxybutanoyl-CoA <=> Crotonoyl-CoA. (R)-3-Hydroxybutanoyl-CoA <=> Crotonoyl-CoA + H2O (R03027, EC 4.2.1.55). Catalysed by 3-hydroxybutyryl-CoA dehydratase: GYMC52_2083.
* (2S)-Ethylmalonyl-CoA <=> (2R)-Ethylmalonyl-CoA (R09979, EC 5.1.99.1). Catalysed by methylmalonyl-CoA/ethylmalonyl-CoA epimerase: GYMC52_2361.
* Oxaloacetate + Acetyl-CoA <=> Citrate. Citrate + CoA <=> Acetyl-CoA + H2O + Oxaloacetate (R00351, EC 2.3.3.5). Catalysed by 2-methylcitrate synthase: GYMC52_2771.
* Isocitrate <=> Oxalosuccinate. Isocitrate + NADP+ <=> Oxalosuccinate + NADPH + H+ (R01899, EC 1.1.1.42). Catalysed by isocitrate dehydrogenase: GYMC52_2770.
* Oxalosuccinate <=> 2-Oxoglutarate. Oxalosuccinate <=> 2-Oxoglutarate + CO2 (R00268, EC 1.1.1.42). Catalysed by isocitrate dehydrogenase: GYMC52_2770.
* 2-Oxoglutarate <=> L-Glutamate. L-Glutamate + NADP+ + H2O <=> 2-Oxoglutarate + Ammonia + NADPH + H+ (R00248, EC 1.4.1.13). Catalysed by glutamate synthase (NADPH) large chain: GYMC52_1352; glutamate synthase (NADPH) small chain: GYMC52_1353.
* 5-Aminopentanoate <=> 5-Oxopentanoate. 5-Aminopentanoate + 2-Oxoglutarate <=> 5-Oxopentanoate + L-Glutamate (R02274, EC 2.6.1.48). Catalysed by 4-aminobutyrate aminotransferase / (S)-3-amino-2-methylpropionate transaminase / 5-aminovalerate transaminase: GYMC52_1885.
* Glycine <=> L-Serine. 5,10-Methylenetetrahydrofolate + Glycine + H2O <=> Tetrahydrofolate + L-Serine (R00945, EC 2.1.2.1). Catalysed by glycine hydroxymethyltransferase: GYMC52_3456.
* Hydroxypyruvate <=> D-Glycerate. D-Glycerate + NAD+ <=> Hydroxypyruvate + NADH + H+ (R01388, EC 1.1.1.26). Catalysed by glyoxylate reductase: GYMC52_3065.
* D-Glycerate <=> 2-Phospho-D-glycerate. D-Glycerate + ATP <=> 2-Phospho-D-glycerate + ADP (R08572, EC 2.7.1.165). Catalysed by glycerate 2-kinase: GYMC52_3562.
* 2-Phospho-D-glycerate <=> Phosphoenolpyruvate. 2-Phospho-D-glycerate <=> Phosphoenolpyruvate + H2O (R00658, EC 4.2.1.11). Catalysed by enolase 1/2/3: GYMC52_3161.
* trans-3-Hydroxycinnamate <=> trans-2,3-Dihydroxycinnamate. trans-3-Hydroxycinnamate + Oxygen + NADH + H+ <=> trans-2,3-Dihydroxycinnamate + H2O + NAD+ (R06787, EC 1.14.13.127). Catalysed by 3-(3-hydroxy-phenyl)propionate hydroxylase: GYMC52_1418, GYMC52_1439.
* Acetate <=> Acetyl-CoA. ATP + Acetate + CoA <=> AMP + Diphosphate + Acetyl-CoA (R00235, EC 6.2.1.1). Catalysed by acetyl-CoA synthetase: GYMC52_2795, GYMC52_2829, GYMC52_2841.
* 10-Formyltetrahydrofolate <=> 5,10-Methenyltetrahydrofolate. 5,10-Methenyltetrahydrofolate + H2O <=> 10-Formyltetrahydrofolate + H+ (R01655, EC 3.5.4.9). Catalysed by methylenetetrahydrofolate dehydrogenase (NADP+) / methenyltetrahydrofolate cyclohydrolase: GYMC52_2418.

This pathway is Microbial metabolism in diverse environments - Geobacillus sp. Y412MC52.
KEGG pathway gya01120
Class: Pathway map
